One subsystem of 1283.78 (emmamglass/ProbioticsAndWomensHealth), a genome-scale metabolic model of Staphylococcus haemolyticus: 6 reactions and 9 genes.
The model file names no subsystems; reactions are grouped by the subsystem or pathway that their identifiers have in BiGG, VMH, KEGG or MetaCyc, so a group may be only a fragment of its pathway.
Identifiers like sld:T261_0279 are KEGG genes, often of other species, which seem to stand in for this genome's matching genes.

reaction | equation | compartment | EC | gene rule | PMID
3-aminopropanal:NAD+ oxidoreductase | 3-Aminopropanal + H2O + NAD ⇌ beta-Alanine + NADH + 2 H+ | cytosol | 1.2.1.-, 1.2.1.19, 1.2.1.3 | sld:T261_0279 or sha:SH1033 or sha:SH0913 or sha:SH0547 | -
Pantoate:Beta-Alanine Ligase (Amp-Forming) | ATP + beta-Alanine + Pantoate → PAN + PPi + AMP + 2 H+ | cytosol | 6.3.2.1 | shh:ShL2_00108 | -
3-Aminopropanoate:2-oxoglutarate aminotransferase | 2-Oxoglutarate + beta-Alanine ⇌ 3-Oxopropanoate + L-Glutamate | cytosol | 2.6.1.19, 2.6.1.55 | shh:ShL2_00362 | -
L-Aspartate 1-Carboxy-Lyase (Beta-Alanine-Forming) | L-Aspartate + H+ → beta-Alanine + CO2 | cytosol | 4.1.1.11, 4.1.1.15 | sha:SH0183 | -
3-Hydroxypropionyl-CoA hydro-lyase | 3-Hydroxypropanoyl-CoA ⇌ H2O + Acrylyl-CoA | cytosol | 4.2.1.116, 4.2.1.17 | dex:HWD60_13890 | -
Propanoyl-Coa:(Acceptor) 2,3-Oxidoreductase | Acrylyl-CoA + FADH2 → FAD + Propionyl-CoA | cytosol | 1.3.99.3 | boz:DBV39_08730 | -

Genes: sld:T261_0279, sha:SH1033, sha:SH0913, sha:SH0547, sha:SH0183, shh:ShL2_00108, shh:ShL2_00362, boz:DBV39_08730, dex:HWD60_13890

Subsystem: beta-Alanine metabolism